One subsystem of 1950527.0 (lanl/friendlyNets), a genome-scale metabolic model of Bacteroidales bacterium UBA3834: 4 reactions and 4 genes.
The model file names no subsystems; reactions are grouped by the subsystem or pathway that their identifiers have in BiGG, VMH, KEGG or MetaCyc, so a group may be only a fragment of its pathway.

1. L-Lysine 2,3-aminomutase, EC 5.4.3.2
   L-Lysine <-> L-beta-Lysine  (cytosol)
   Genes: MDA3821928.1

2. Butanoyl-CoA:acetoacetate CoA-transferase, EC 2.8.3.9
   Acetoacetate + Butyryl-CoA <-> Butyrate + Acetoacetyl-CoA  (cytosol)
   Genes: MDA3821766.1 or MDA3821767.1

3. N6-(L-1,3-Dicarboxypropyl)-L-lysine:NAD+ oxidoreductase, EC 1.5.1.9
   H2O + NAD + Saccharopine <-> NADH + L-Glutamate + H+ + 2-Aminoadipate 6-semialdehyde  (cytosol)
   Genes: MDA3821561.1

4. 6-Amino-2-oxohexanoate cyclation
   2-Oxo-6-aminocaproate -> delta1-Piperideine-2-carboxylate + H2O + H+  (cytosol)

Subsystem: Lysine degradation